One subsystem of AGORA2 Escherichia coli 99 0816, a genome-scale metabolic model of Escherichia coli 99 0816, version 2.01: 20 reactions and 23 genes.

1. acetyl-CoA C-acyltransferase (butanoyl-CoA) (r), EC 2.3.1.16
   Acetyl-CoA + Butanoyl-CoA <=> 3-Oxohexanoyl-CoA + Coenzyme A  (cytosol)
   Genes: (WP_000438736.1 or BC70_RS10175 or WP_000531969.1 or BC70_RS02925) or (WP_000656027.1 or BC70_RS07675 or BC70_RS02925 or BC70_RS10175)
   MetaNetX MNXR343

2. acetyl-CoA C-acyltransferase (hexanoyl-CoA) (r), EC 2.3.1.16
   Acetyl-CoA + Hexanoyl-CoA (n-C6:0CoA) <=> 3-Oxooctanoyl-CoA + Coenzyme A  (cytosol)
   Genes: BC70_RS10175 or WP_000531969.1 or BC70_RS02925 or WP_000438736.1
   MetaNetX MNXR344

3. acetyl-CoA C-acyltransferase (octanoyl-CoA) (r), EC 2.3.1.16
   Acetyl-CoA + Octanoyl-CoA (n-C8:0CoA) <=> 3-Oxodecanoyl-CoA + Coenzyme A  (cytosol)
   Genes: WP_000438736.1 or BC70_RS10175 or WP_000531969.1 or BC70_RS02925
   MetaNetX MNXR345

4. acetyl-CoA C-acyltransferase (decanoyl-CoA) (r), EC 2.3.1.16
   Acetyl-CoA + Decanoyl-CoA (n-C10:0CoA) <=> 3-Oxododecanoyl-CoA + Coenzyme A  (cytosol)
   Genes: BC70_RS02925 or WP_000531969.1 or BC70_RS10175 or WP_000438736.1
   MetaNetX MNXR346

5. acetyl-CoA C-acyltransferase (dodecanoyl-CoA) (r), EC 2.3.1.16
   Acetyl-CoA + Dodecanoyl-CoA (n-C12:0CoA) <=> 3-Oxotetradecanoyl-CoA + Coenzyme A  (cytosol)
   Genes: BC70_RS02925 or WP_000531969.1 or BC70_RS10175 or WP_000438736.1
   MetaNetX MNXR347

6. acetyl-CoA C-acyltransferase (tetradecanoyl-CoA) (r), EC 2.3.1.16
   Acetyl-CoA + Tetradecanoyl-CoA (n-C14:0CoA) <=> 3-oxopalmitoyl-CoA(4-) + Coenzyme A  (cytosol)
   Genes: WP_000531969.1 or BC70_RS02925 or BC70_RS10175 or WP_000438736.1
   MetaNetX MNXR348

7. O-Acylcarnitine acylhydrolase
   Water + O-Acylcarnitine <=> R total + L-Carnitine + proton  (cytosol)
   Genes: BC70_RS19775 or WP_000815433.1

8. crotonobetainyl-CoA: carnitine CoA transferase, EC 2.8.3.21
   L-Carnitine + crotonobetainyl-CoA <=> L-Carnitinyl-CoA + crotonobetaine  (cytosol)
   Genes: BC70_RS23380
   MetaNetX MNXR94174

9. Butyrobetainyl-CoA conversion to crotonobetainyl-CoA
   gamma-butyrobetainyl-CoA + Nicotinamide adenine dinucleotide <=> crotonobetainyl-CoA + proton + Nicotinamide adenine dinucleotide - reduced  (cytosol)

10. Acylcoa Hydrolase, Cis, Cis-11, 14-Eicosadienoyl Coenzyme A
   cis,cis-11,14-eicosadienoyl-CoA + Water => Coenzyme A + Cis,Cis-11,14-Eicosadienoic Acid + proton  (cytosol)
   Genes: BC70_RS11060 or BC70_RS21675

11. (13Z,16Z)-Docosadi-13,16-enoyl-CoA hydrolase
   (13Z,16Z)-Docosadi-13,16-enoyl-CoA + Water <=> Coenzyme A + 13,16-Docosadienoic acid + 2 proton  (cytosol)
   Genes: BC70_RS21675 or BC70_RS11060

12. fatty-acyl-ACP hydrolase, EC 3.1.2.21
   Water + Octanoyl-ACP (n-C8:0ACP) => acyl carrier protein + proton + octanoate (n-C8:0)  (cytosol)
   Genes: BC70_RS21675 or BC70_RS11060
   MetaNetX MNXR82687

13. Acetyl Coenzyme A Acp Transacylase, EC 2.3.1.38
   acyl carrier protein + Acetyl-CoA <=> Acetyl-ACP + Coenzyme A  (cytosol)
   Genes: (BC70_RS17375 or BC70_RS18495) and BC70_RS17395
   MetaNetX MNXR35617

14. fatty-acyl-ACP hydrolase
   Decanoyl-ACP (n-C10:0ACP) + Water <=> acyl carrier protein + caprate + proton  (cytosol)
   Genes: BC70_RS11060 or BC70_RS21675

15. Malonyl Coenzyme A-Acp Transacylase, EC 2.3.1.85
   acyl carrier protein + Malonyl-CoA <=> Coenzyme A + Malonyl-[acyl-carrier protein]  (cytosol)
   Genes: BC70_RS18490 or WP_000191361.1 or BC70_RS17390 or BC70_RS27645
   MetaNetX MNXR35619

16. (3S)-3-Hydroxyacyl-CoA:NAD+ oxidoreductase
   (S)-3-Hydroxyacyl-CoA + Nicotinamide adenine dinucleotide <=> 3-Oxoacyl-CoA + proton + Nicotinamide adenine dinucleotide - reduced  (cytosol)
   Genes: BC70_RS10180 or BC70_RS02920

17. Palmitoyl Coenzyme A Hydrolase, EC 3.1.2.2
   clupanodonyl CoA + Water => clupanodonic acid + Coenzyme A + proton  (cytosol)
   Genes: BC70_RS21675 or BC70_RS11060

18. Palmitoyl Coenzyme A Hydrolase, EC 3.1.2.2
   11Z,14Z,17Z-Eicosatrienoyl Coenzyme A + Water => 11,14,17-Eicosatrienoic acid + Coenzyme A + proton  (cytosol)
   Genes: BC70_RS21675 or BC70_RS11060

19. Palmitoyl Coenzyme A Hydrolase, EC 3.1.2.2
   adrenyl coenzyme A + Water => adrenic acid + Coenzyme A + proton  (cytosol)
   Genes: BC70_RS11060 or BC70_RS21675

20. Palmitoyl-CoA:retinol O-acyltransferase
   O2 + Palmitoyl-CoA (n-C16:0CoA) + All-trans-Retinol => Retinyl Palmitate + Coenzyme A + Water  (cytosol)
   Genes: WP_000086716.1 or BC70_RS10380 or WP_000582946.1

Subsystem: Fatty acid oxidation